Pathway: Lysine degradation - Wolbachia endosymbiont of Oryzaephilus surinamensis
KEGG pathway ssiv00310
Organism: Wolbachia endosymbiont of Oryzaephilus surinamensis (Prokaryotes > Bacteria > Alphaproteobacteria > Wolbachia)
The steps and any description are KEGG's general ones. This genome's genes are matched to them by orthology.
Class: Metabolism > Amino acid metabolism

## Reactions
[Dihydrolipoyllysine-residue succinyltransferase] S-glutaryldihydrolipoyllysine => Glutaryl-CoA. Glutaryl-CoA + Enzyme N6-(dihydrolipoyl)lysine <=> CoA + [Dihydrolipoyllysine-residue succinyltransferase] S-glutaryldihydrolipoyllysine (R02571, EC 2.3.1.61). Catalysed by 2-oxoglutarate dehydrogenase E2 component (dihydrolipoamide succinyltransferase): odhB (MJ631_02300).
Enzyme N6-(dihydrolipoyl)lysine => Enzyme N6-(lipoyl)lysine. Enzyme N6-(dihydrolipoyl)lysine + NAD+ <=> Enzyme N6-(lipoyl)lysine + NADH + H+ (R07618, EC 1.8.1.4). Catalysed by dihydrolipoyl dehydrogenase: lpdA (MJ631_05530), lpdA (MJ631_02145).
